ArabidopsisCoreModel (emilpaulitz/PCM): exchange
Organism: Arabidopsis thaliana
23 reactions.

Boundary reactions, cytosol, closed by default: Adenosine triphosphate; Adenosine diphosphate; Orthophosphate; 2-Oxoglutarate; D-Glucose; Oxaloacetate; Phosphoenolpyruvate; Dihydroxyacetone phosphate; D-Glyceraldehyde 3-phosphate; Malate; Glycolate; (R)-3-phosphoglycerate; D-Ribulose 5-phosphate; Maltose; D-Xylulose 5-phosphate; Glycerate; D-Erythrose 4-phosphate; gamma-L-Glutamyl-L-cysteine; Pyruvate; 5,6,7,8-Tetrahydrofolate; Ammonia.

Boundary reactions, chloroplast, closed by default: D-Alanine; Pseudouridine.